Cysteine and methionine metabolism in Gardnerella vaginalis 284V
Subsystem of 698950.3 (emmamglass/Gardnerella_Pangenome), a genome-scale metabolic model of Gardnerella vaginalis 284V. It holds 15 reactions and 16 genes.
The model file names no subsystems; reactions are grouped by the subsystem or pathway that their identifiers have in BiGG, VMH, KEGG or MetaCyc, so a group may be only a fragment of its pathway.
Identifiers like gvh:HMPREF9231_0552 are KEGG genes, often of other species, which seem to stand in for this genome's matching genes.

reaction | equation | compartment | EC | gene rule | PMID
rxn27109_c: Serine Acetyltransferase | L-Serine + Acetyl-CoA ⇌ O-Acetyl-L-serine + CoA | cytosol | 2.3.1.30 | gvh:HMPREF9231_0552 or mpl:Mpal_1220 | -
rxn32343_c: Cysteine Synthase | H2S + O-Acetyl-L-serine → Acetate + L-Cysteine | cytosol | 2.5.1.47, 2.5.1.65 | pfla:Pflav_073950 or gvh:HMPREF9231_0553 | -
rxn34671_c: CGT | L-Glutamate + Mercaptopyruvate ⇌ 2-Oxoglutarate + L-Cysteine | cytosol | 2.6.1.1, 2.6.1.3 | gvg:HMPREF0421_20325 | -
rxn33740_c: L-Cysteate:2-oxoglutarate aminotransferase | L-Cysteate + 2-Oxoglutarate ⇌ 3-Sulfopyruvate + L-Glutamate | cytosol | 2.6.1.1 | gvg:HMPREF0421_20325 | -
rxn33295_c: 3-Sulfino-L-Alanine:2-Oxoglutarate Aminotransferase | 3-Sulfinoalanine + 2-Oxoglutarate ⇌ 3-Sulfinopyruvate + L-Glutamate | cytosol | 2.6.1.1 | gvg:HMPREF0421_20325 | -
rxn02228_c: 3-Mercaptolactate:NAD+ oxidoreductase | 3-Mercaptolactate + NAD ⇌ Mercaptopyruvate + NADH + H+ | cytosol | 1.1.1.27 | gvg:HMPREF0421_20527 or gvh:HMPREF9231_0845 | -
rxn00426_c: L-Serine hydro-lyase (deaminating) | L-Serine ⇌ Dehydroalanine + H2O | cytosol | 4.3.1.17 | gvg:HMPREF0421_20456 | -
rxn30734_c: 5'-methylthioadenosine nucleosidase | 5-Methylthioadenosine + H2O ⇌ 5-Methylthio-D-ribose + Adenine | cytosol | 3.2.2.16, 3.2.2.9 | gvh:HMPREF9231_1176 or gvg:HMPREF0421_20349 | -
rxn00143_c: S-Adenosyl-L-homocysteine homocysteinylribohydrolase | H2O + S-Adenosyl-homocysteine ⇌ S-Ribosylhomocysteine + Adenine | cytosol | 3.2.2.9 | gvh:HMPREF9231_1176 or gvg:HMPREF0421_20349 | -
rxn14169_c: S-(5-deoxy-D-ribos-5-yl)-L-homocysteine homocysteine-lyase[(4S)-4,5-dihydroxypentan-2,3-dione-forming] | S-Ribosylhomocysteine → N-(3-Oxododecanoyl)homoserine lactone + Homocysteine | cytosol | 4.4.1.21 | gvg:HMPREF0421_20913 | -
rxn33400_c: ADENOSYLHOMOCYSTEINASE-RXN | H2O + S-Adenosyl-homocysteine ⇌ Homocysteine + Adenosine | cytosol | 3.3.1.1 | gvg:HMPREF0421_20382 | -
rxn35345_c: 5-Methyltetrahydrofolate:L-homocysteine S-methyltransferase | 5-Methyltetrahydrofolate + Homocysteine ⇌ L-Methionine + Tetrahydrofolate | cytosol | 2.1.1.13 | daa:AKL17_2636 | -
rxn28979_c: Methionine Adenosyltransferase | H2O + ATP + L-Methionine → Phosphate + PPi + S-Adenosyl-L-methionine + H+ | cytosol | 2.5.1.6 | gvh:HMPREF9231_0802 | -
rxn35283_c: DNA (cytosine-5-)-methyltransferase | DNA cytosine + S-Adenosyl-L-methionine ⇌ DNA 5-methylcytosine + S-Adenosyl-homocysteine + H+ | cytosol | 2.1.1.37 | ank:AnaeK_3948 | -
rxn35284_c: 5-Methyltetrahydropteroyltriglutamate---Homocysteine S-Methyltransferase | Homocysteine + 5-Methyltetrahydropteroyltri-L-glutamate → L-Methionine + Tetrahydropteroyltri-L-glutamate | cytosol | 2.1.1.14 | gvh:HMPREF9231_0819 | -

Genes: gvh:HMPREF9231_0552, mpl:Mpal_1220, gvg:HMPREF0421_20527, gvh:HMPREF9231_0845, gvg:HMPREF0421_20913, gvg:HMPREF0421_20456, gvh:HMPREF9231_0802, gvg:HMPREF0421_20382, daa:AKL17_2636, pfla:Pflav_073950, gvh:HMPREF9231_0553, gvh:HMPREF9231_1176, gvg:HMPREF0421_20349, gvh:HMPREF9231_0819, gvg:HMPREF0421_20325, ank:AnaeK_3948